AGORA2 Streptococcus pneumoniae 2090008: Glycolysis/gluconeogenesis
Organism: Streptococcus pneumoniae 2090008
30 reactions and 29 genes.

reaction | equation | compartment | EC | gene rule | PMID
6PHBG: 6-phospho-beta-glucosidase | H2O + Salicin 6-phosphate => 2-(Hydroxymethyl)phenol + D-Glucose 6-phosphate | cytosol | 3.2.1.86 | AMCSP20_RS05315 or AMCSP20_RS06500 or AMCSP20_RS07175 | -
G6PI: alpha-D-Glucose 6-phosphate ketol-isomerase | D-Glucose 6-phosphate <=> beta-D-glucose 6-phosphate | cytosol | 5.3.1.9 | AMCSP20_RS13670 | -
G6PI3: beta-D-Glucose 6-phosphate ketol-isomerase | beta-D-glucose 6-phosphate <=> D-Fructose 6-phosphate | cytosol | 5.3.1.9 | AMCSP20_RS13670 | -
PFK: Phosphofructokinase | ATP + D-Fructose 6-phosphate => ADP + D-Fructose 1,6-bisphosphate + H+ | cytosol | 2.7.1.11 | 914148.3.915_22.peg | -
FBA: Fructose-Bisphosphate Aldolase | D-Fructose 1,6-bisphosphate <=> Dihydroxyacetone phosphate + Glyceraldehyde 3-phosphate | cytosol | 4.1.2.13 | 914148.3.613_5.peg | -
TPI: Triose-Phosphate Isomerase | Dihydroxyacetone phosphate <=> Glyceraldehyde 3-phosphate | cytosol | 5.3.1.1 | 914148.3.1590_45.peg | -
D_GLY3PRi: glyceraldehyde-3-phosphate dehydrogenase (NADP+) irreversible | Glyceraldehyde 3-phosphate + H2O + NADP+ => 3-Phospho-D-glycerate + 2 H+ + NADPH | cytosol | - | AMCSP20_RS09095 | -
PGK: Phosphoglycerate Kinase | 3-Phospho-D-glycerate + ATP <=> 3-Phospho-D-glyceroyl phosphate + ADP | cytosol | 2.7.2.3 | 914148.3.512_30.peg | -
GAPD: Glyceraldehyde-3-Phosphate Dehydrogenase | Glyceraldehyde 3-phosphate + NAD+ + phosphate <=> 3-Phospho-D-glyceroyl phosphate + H+ + NADH | cytosol | 1.2.1.12, 1.2.1.59 | - | -
GAPD_NADP: D-Glyceraldehyde-3-phosphate:NADP+ oxidoreductase(phosphorylating) | Glyceraldehyde 3-phosphate + NADP+ + phosphate <=> 3-Phospho-D-glyceroyl phosphate + H+ + NADPH | cytosol | 1.2.1.13, 1.2.1.59 | 914148.3.1168_12.peg | -
PGM: Phosphoglycerate Mutase | D-Glycerate 2-phosphate <=> 3-Phospho-D-glycerate | cytosol | 5.4.2.1, 5.4.2.11, 5.4.2.12 | 914148.3.1659_33.peg | -
PGI: Glucose-6-Phosphate Isomerase | D-Glucose 6-phosphate <=> D-Fructose 6-phosphate | cytosol | 5.3.1.9 | 914148.3.2148_27.peg | -
PGMT: Phosphoglucomutase | D-Glucose 1-phosphate <=> D-Glucose 6-phosphate | cytosol | 5.4.2.2, 5.4.2.5, 5.4.2.8 | AMCSP20_RS10625 | -
6PHBG2: Salicin 6 phosphate glucohydrolase | H2O + Salicin 6-phosphate => 2-(Hydroxymethyl)phenol + beta-D-glucose 6-phosphate | cytosol | 3.2.1.86 | AMCSP20_RS05315 or AMCSP20_RS06500 or AMCSP20_RS07175 | -
AB6PGH: Arbutin 6-phosphate glucohydrolase | Arbutin 6-phosphate + H2O => D-Glucose 6-phosphate + Hydroquinone | cytosol | 3.2.1.86 | AMCSP20_RS07175 or AMCSP20_RS05315 or AMCSP20_RS06500 | -
AB6PGH2: Arbutin 6-phosphate glucohydrolase | Arbutin 6-phosphate + H2O => beta-D-glucose 6-phosphate + Hydroquinone | cytosol | 3.2.1.86 | AMCSP20_RS07175 or AMCSP20_RS06500 or AMCSP20_RS05315 | -
ACS: Acetyl Coenzyme A Synthetase | Acetate + ATP + CoA => Acetyl-CoA + AMP + Diphosphate | cytosol | 6.2.1.1 | - | -
PDHbr: pyruvate dehydrogenase (dihydrolipoamide) reversible | S-Acetyldihydrolipoamide + CoA <=> Acetyl-CoA + dihydrolipoamide | cytosol | 2.3.1.12 | AMCSP20_RS09220 | -
PDHc: pyruvate dehydrogenase (dihydrolipoamide dehydrogenase) | dihydrolipoamide + NAD+ => H+ + lipoamide + NADH | cytosol | 1.8.1.4 | AMCSP20_RS09215 or AMCSP20_RS11065 | -
ALCD2x: alcohol dehydrogenase (ethanol) | Ethanol + NAD+ <=> Acetaldehyde + H+ + NADH | cytosol | 1.1.1.1, 1.1.1.71 | AMCSP20_RS05255 or AMCSP20_RS12240 | -
BGLA1: 6-phospho-beta-glucosidase | 6-Phospho-beta-D-glucosyl-(1,4)-D-glucose + H2O => D-Glucose 6-phosphate + D-glucose | cytosol | 3.2.1.86 | AMCSP20_RS07175 or AMCSP20_RS06500 or AMCSP20_RS05315 | -
GALM1r: aldose 1-epimerase (glucose), reversible | beta D-glucose <=> D-glucose | cytosol | 5.1.3.3 | AMCSP20_RS04055 | -
HEX1: Hexokinase (D-Glucose:ATP) | ATP + D-glucose => ADP + D-Glucose 6-phosphate + H+ | cytosol | 2.7.1.1, 2.7.1.2 | AMCSP20_RS06890 or AMCSP20_RS04535 | -
ENO: Enolase | D-Glycerate 2-phosphate <=> H2O + Phosphoenolpyruvate | cytosol | 4.2.1.11 | 914148.3.1178_3.peg | -
PYK: Pyruvate Kinase | ADP + H+ + Phosphoenolpyruvate => ATP + Pyruvate | cytosol | 2.7.1.40 | 914148.3.916_36.peg | -
LDH_L: L-Lactate Dehydrogenase | L-lactate + NAD+ <=> H+ + NADH + Pyruvate | cytosol | 1.1.1.27 | AMCSP20_RS09455 | -
FRUK: fructose-1-phosphate kinase | ATP + D-Fructose 1-phosphate => ADP + D-Fructose 1,6-bisphosphate + H+ | cytosol | 2.7.1.56 | AMCSP20_RS07825 and AMCSP20_RS09335 | -
GLGC: glucose-1-phosphate adenylyltransferase | ATP + D-Glucose 1-phosphate + H+ => ADP alpha-D-glucoside(2-) + Diphosphate | cytosol | 2.7.7.27 | AMCSP20_RS09110 and AMCSP20_RS09105 | -
HEXb: ATPD-glucose 6-phosphotransferase | ATP + beta D-glucose => ADP + beta-D-glucose 6-phosphate + H+ | cytosol | 2.7.1.1 | AMCSP20_RS06890 or AMCSP20_RS04535 | -
PFK_2: Phosphofructokinase | ATP + D-Tagatose 6-phosphate => ADP + H+ + D-Tagatose 1,6-biphosphate | cytosol | 2.7.1.11 | (AMCSP20_RS07825 and AMCSP20_RS09335) or AMCSP20_RS07930 | -

Genes: AMCSP20_RS05315, AMCSP20_RS06500, AMCSP20_RS07175, AMCSP20_RS05255, AMCSP20_RS12240, AMCSP20_RS09095, 914148.3.1178_3.peg, 914148.3.613_5.peg, AMCSP20_RS07825, AMCSP20_RS09335, AMCSP20_RS13670, AMCSP20_RS04055, 914148.3.1168_12.peg, AMCSP20_RS09110, AMCSP20_RS09105, AMCSP20_RS06890, AMCSP20_RS04535, AMCSP20_RS09455, AMCSP20_RS09220, AMCSP20_RS09215, AMCSP20_RS11065, 914148.3.915_22.peg, AMCSP20_RS07930, 914148.3.2148_27.peg, 914148.3.512_30.peg, 914148.3.1659_33.peg, AMCSP20_RS10625, 914148.3.916_36.peg, 914148.3.1590_45.peg